Bekaert2010_dog_inferred_metabolic_network (BioModels MODEL1008120006): Reactions with no subsystem (part 1 of 9)
Organism: Canis lupus familiaris
667 reactions.

1. Prostaglandin I2 synthase (ISO_458), EC 5.3.99.4
   Prostaglandin H2_C20H31O5 <=> Prostaglandin I2_C20H31O5  (endoplasmicReticulum)

2. ISO_934
   Pregnenolone_C21H32O2 + 17alpha-Hydroxypregnenolone + 2 Nicotinamide adenine dinucleotide_C21H26N7O14P2 => 17alpha-Hydroxyprogesterone + Progesterone_C21H30O2 + 2 H+_H + 2 Nicotinamide adenine dinucleotide - reduced_C21H27N7O14P2  (cytosol)

3. cytochrome P450 2A6 (ISO_443)
   coumarin_C9H6O2 + O2_O2 + H+_H + Nicotinamide adenine dinucleotide phosphate - reduced_C21H26N7O17P3 => H2O_H2O + hydroxy coumarin_C9H6O3 + Nicotinamide adenine dinucleotide phosphate_C21H25N7O17P3  (cytosol)

4. lipase (ISO_127), EC 3.1.1.23
   monoacylglycerol 2 (homo sapiens)_C3H7O2FULLR2CO2 + H2O_H2O => R total 2 position_CO2FULLR2 + H+_H + Glycerol_C3H8O3  (cytosol)

5. ISO_767, EC 1.2.3.5, 1.1.1.28
   Nicotinamide adenine dinucleotide_C21H26N7O14P2 + Hydroxypyruvate_C3H3O4 + H2O_H2O + Glyoxylate_C2H1O3 + H+_H + Nicotinamide adenine dinucleotide - reduced_C21H27N7O14P2 => Nicotinamide adenine dinucleotide_C21H26N7O14P2 + Oxalate_C2O4 + (S)-Glycerate_C3H5O4 + 2 H+_H + Nicotinamide adenine dinucleotide - reduced_C21H27N7O14P2  (cytosol)

6. retinol dehydrogenase (all-trans,NADPH) (ISO_437), EC 1.1.1.105
   Retinol_C20H30O + Nicotinamide adenine dinucleotide phosphate_C21H25N7O17P3 <=> H+_H + Retinal_C20H28O + Nicotinamide adenine dinucleotide phosphate - reduced_C21H26N7O17P3  (cytosol)

7. adenosylmethionine decarboxylase (ISO_451), EC 4.1.1.50
   S-Adenosyl-L-methionine_C15H23N6O5S + H+_H => CO2_CO2 + S-Adenosylmethioninamine_C14H24N6O3S  (cytosol)

8. spermidine synthase (ISO_396), EC 2.5.1.16
   Putrescine_C4H14N2 + S-Adenosylmethioninamine_C14H24N6O3S => 5-Methylthioadenosine + Spermidine_C7H22N3 + H+_H  (cytosol)

9. _5'-methylthioadenosine phosphorylase (ISO_194), EC 2.4.2.28
   Phosphate_HO4P + 5-Methylthioadenosine => Adenine_C5H5N5 + 5-Methylthio-5-deoxy-D-ribose 1-phosphate_C6H11O7PS  (cytosol)

10. adenine phosphoribosyltransferase (ISO_932), EC 2.4.2.7
   Adenine_C5H5N5 + 5-Phospho-alpha-D-ribose 1-diphosphate_C5H8O14P3 => AMP_C10H12N5O7P + Diphosphate_HO7P2  (cytosol)

11. phosphoribosylpyrophosphate synthetase (ISO_237), EC 2.7.6.1
   alpha-D-Ribose 5-phosphate_C5H9O8P + ATP_C10H12N5O13P3 <=> 5-Phospho-alpha-D-ribose 1-diphosphate_C5H8O14P3 + AMP_C10H12N5O7P + H+_H  (cytosol)

12. Adenosine monophosphate deaminase (ISO_395)
   H2O_H2O + AMP_C10H12N5O7P + H+_H => Ammonium_H4N + IMP_C10H11N4O8P  (cytosol)

13. ISO_580, EC 3.5.4.10, 2.1.2.3
   5-Amino-1-(5-Phospho-D-ribosyl)imidazole-4-carboxamide + H2O_H2O + 10-Formyltetrahydrofolate + IMP_C10H11N4O8P <=> 5,6,7,8-Tetrahydrofolate + 2 5-Formamido-1-(5-phospho-D-ribosyl)imidazole-4-carboxamide  (cytosol)

14. ISO_711, EC 4.3.1.4, 2.1.2.5
   5,6,7,8-Tetrahydrofolate + N-Formimidoyl-L-glutamate_C6H8N2O4 + 5-Formiminotetrahydrofolate + 3 H+_H => Ammonium_H4N + 5,10-Methenyltetrahydrofolate + L-Glutamate_C5H8NO4 + 5-Formiminotetrahydrofolate  (cytosol)

15. ISO_485, EC 4.1.1.15, 4.1.1.11
   L-Cysteate_C3H6NO5S + 3-Sulfino-L-alanine + L-Glutamate_C5H8NO4 + L-Aspartate_C4H6NO4 + 4 H+_H => Taurine_C2H7NO3S + 4-Aminobutanoate + Hypotaurine_C2H6NO2S + 4 CO2_CO2 + beta-Alanine_C3H7NO2  (cytosol)

16. carboxylic acid dissociation (ISO_126), EC 4.2.1.1
   CO2_CO2 + H2O_H2O <=> carbonic acid_H2CO3  (cytosol)

17. ISO_479, EC 4.1.1.21, 6.3.2.6
   ATP_C10H12N5O13P3 + 5-amino-1-(5-phospho-D-ribosyl)imidazole-4-carboxylate + 5-amino-1-(5-phospho-D-ribosyl)imidazole + L-Aspartate_C4H6NO4 + CO2_CO2 <=> (S)-2-[5-Amino-1-(5-phospho-D-ribosyl)imidazole-4-carboxamido]succinate_C13H15N4O12P + Phosphate_HO4P + ADP_C10H12N5O10P2 + 5-amino-1-(5-phospho-D-ribosyl)imidazole-4-carboxylate + 2 H+_H  (cytosol)

18. ISO_215, EC 4.3.2.2
   (S)-2-[5-Amino-1-(5-phospho-D-ribosyl)imidazole-4-carboxamido]succinate_C13H15N4O12P + N6-(1,2-Dicarboxyethyl)-AMP_C14H14N5O11P => 5-Amino-1-(5-Phospho-D-ribosyl)imidazole-4-carboxamide + 2 Fumarate_C4H2O4 + AMP_C10H12N5O7P  (cytosol)

19. ISO_886, EC 3.1.3.5, 1.1.1.105
   IMP_C10H11N4O8P + 3 H2O_H2O + AMP_C10H12N5O7P + dCMP_C9H12N3O7P => 3 Phosphate_HO4P + Adenosine_C10H13N5O4 + Inosine_C10H12N4O5 + Deoxycytidine_C9H13N3O4  (cytosol)

20. adenosine kinase (ISO_679), EC 2.7.1.20
   ATP_C10H12N5O13P3 + Adenosine_C10H13N5O4 => ADP_C10H12N5O10P2 + AMP_C10H12N5O7P + H+_H  (cytosol)

21. Diacylglycerol phosphate kinase (homo sapiens) (ISO_76), EC 2.7.1.107
   diacylglycerol (homo sapiens)_C3H6OFULLRCO2FULLR2CO2 + ATP_C10H12N5O13P3 <=> ADP_C10H12N5O10P2 + H+_H + phosphatidic acid (homo sapiens)_C3H5O4PFULLRCO2FULLR2CO2  (cytosol)

22. pyruvate kinase (ISO_96), EC 2.7.1.40
   ADP_C10H12N5O10P2 + Phosphoenolpyruvate_C3H2O6P + H+_H => Pyruvate_C3H3O3 + ATP_C10H12N5O13P3  (cytosol)

23. ISO_84
   2 ATP_C10H12N5O13P3 + Sphingosine_C18H38NO2 + Sphinganine_C18H40NO2 => Sphinganine 1-phosphate_C18H39NO5P + Sphingosine 1-phosphate_C18H37NO5P + 2 ADP_C10H12N5O10P2 + 2 H+_H  (cytosol)

24. ISO_773, EC 1.17.4.1
   4 Reduced thioredoxin_XH2 + GDP_C10H12N5O11P2 + ADP_C10H12N5O10P2 + UDP_C9H11N2O12P2 + CDP_C9H12N3O11P2 => dADP_C10H12N5O9P2 + dUDP_C9H11N2O11P2 + 4 Oxidized thioredoxin_X + dCDP_C9H12N3O10P2 + 4 H2O_H2O + dGDP_C10H12N5O10P2  (cytosol)

25. ISO_612, EC 2.7.4.6
   dIDP_C10H11N4O10P2 + GDP_C10H12N5O11P2 + 10 ATP_C10H12N5O13P3 + dADP_C10H12N5O9P2 + dUDP_C9H11N2O11P2 + dTDP_C10H13N2O11P2 + IDP_C10H11N4O11P2 + UDP_C9H11N2O12P2 + dCDP_C9H12N3O10P2 + dGDP_C10H12N5O10P2 + CDP_C9H12N3O11P2 <=> dUTP_C9H11N2O14P3 + dTTP_C10H13N2O14P3 + dATP_C10H12N5O12P3 + 10 ADP_C10H12N5O10P2 + GTP_C10H12N5O14P3 + dGTP_C10H12N5O13P3 + dITP_C10H11N4O13P3 + dCTP_C9H12N3O13P3 + CTP_C9H12N3O14P3 + UTP_C9H11N2O15P3 + ITP_C10H11N4O14P3  (cytosol)

26. phosphoglycerate kinase (ISO_241), EC 2.7.2.3
   ATP_C10H12N5O13P3 + 3-Phospho-D-glycerate <=> ADP_C10H12N5O10P2 + 3-Phospho-D-glyceroyl phosphate_C3H4O10P2  (cytosol)

27. acylphosphatase (ISO_40), EC 3.6.1.7
   3-Phospho-D-glyceroyl phosphate_C3H4O10P2 + H2O_H2O => Phosphate_HO4P + 3-Phospho-D-glycerate + H+_H  (cytosol)

28. phosphoglycerate dehydrogenase (ISO_184), EC 1.1.1.95
   Nicotinamide adenine dinucleotide_C21H26N7O14P2 + 3-Phospho-D-glycerate => 3-Phosphohydroxypyruvate + H+_H + Nicotinamide adenine dinucleotide - reduced_C21H27N7O14P2  (cytosol)

29. phosphoserine transaminase (ISO_541), EC 2.6.1.52
   3-Phosphohydroxypyruvate + L-Glutamate_C5H8NO4 => 2-Oxoglutarate + O-Phospho-L-serine_C3H6NO6P  (cytosol)

30. ISO_431, EC 2.6.1.1, 2.6.1.5, 2.6.1.3, 2.6.1.58
   2 2-Oxoglutarate + L-erythro-4-Hydroxyglutamate_C5H8NO5 + H+_H + 3-Sulfino-L-alanine => 2 L-Glutamate_C5H8NO4 + 4-Hydroxy-2-oxoglutarate + 3-Sulfinopyruvate  (cytosol)

31. L-alanine transaminase (ISO_762), EC 2.6.1.2
   2-Oxoglutarate + L-Alanine_C3H7NO2 <=> Pyruvate_C3H3O3 + L-Glutamate_C5H8NO4  (cytosol)

32. gamma-glutamylcysteine synthetase (ISO_1), EC 6.3.2.2
   L-Cysteine_C3H7NO2S + ATP_C10H12N5O13P3 + L-Glutamate_C5H8NO4 => Phosphate_HO4P + gamma-L-Glutamyl-L-cysteine_C8H13N2O5S + ADP_C10H12N5O10P2 + H+_H  (cytosol)

33. ISO_673, EC 2.7.4.3
   CMP_C9H12N3O8P + ATP_C10H12N5O13P3 + dATP_C10H12N5O12P3 + 3 GTP_C10H12N5O14P3 + dAMP_C10H12N5O6P + 2 AMP_C10H12N5O7P + dCMP_C9H12N3O7P <=> 3 GDP_C10H12N5O11P2 + 2 dADP_C10H12N5O9P2 + 3 ADP_C10H12N5O10P2 + dCDP_C9H12N3O10P2 + CDP_C9H12N3O11P2  (cytosol)

34. ATP Creatine kinase (c) (ISO_268), EC 2.7.3.2
   ATP_C10H12N5O13P3 + Creatine_C4H9N3O2 <=> ADP_C10H12N5O10P2 + Phosphocreatine_C4H9N3O5P  (cytosol)

35. adenylate kinase (ISO_290), EC 2.7.4.3
   ATP_C10H12N5O13P3 + AMP_C10H12N5O7P <=> 2 ADP_C10H12N5O10P2  (cytosol)

36. ISO_618, EC 2.7.4.8
   dGMP_C10H12N5O7P + GMP_C10H12N5O8P + 2 ATP_C10H12N5O13P3 <=> GDP_C10H12N5O11P2 + 2 ADP_C10H12N5O10P2 + dGDP_C10H12N5O10P2  (cytosol)

37. mannose-1-phosphate guanylyltransferase (GDP) (ISO_621), EC 2.7.7.22
   GDP_C10H12N5O11P2 + D-Mannose 1-phosphate_C6H11O9P + H+_H => GDP-D-mannose_C16H23N5O16P2 + Phosphate_HO4P  (cytosol)

38. ISO_0, EC 2.4.1.83
   Dolichol phosphate, human uterine homolog_C1025H1670O40P10 + 2 GDP-D-mannose_C16H23N5O16P2 + Dolichol phosphate, human liver homolog_C1080H1758O40P10 => Dolichyl phosphate D-mannose, human liver homolog_C1140H1868O90P10 + Dolichyl phosphate D-mannose, human uterine homolog_C1085H1780O90P10 + 2 GDP_C10H12N5O11P2  (cytosol)

39. ISO_53, EC 2.4.1.142
   N,N'-Diacetylchitobiosyldiphosphodolichol, human uterine homolog_C1185H1940N20O170P20 + 2 GDP-D-mannose_C16H23N5O16P2 + N,N'-Diacetylchitobiosyldiphosphodolichol, human liver homolog_C1240H2028N20O170P20 => 2 GDP_C10H12N5O11P2 + beta-D-Mannosyldiacetylchitobiosyldiphosphodolichol, human liver homolog_C1300H2128N20O220P20 + beta-D-Mannosyldiacetylchitobiosyldiphosphodolichol, human uterine homolog_C1245H2040N20O220P20 + 2 H+_H  (cytosol)

40. ISO_340, EC 1.2.3.5, 1.1.1.27
   Nicotinamide adenine dinucleotide_C21H26N7O14P2 + Hydroxypyruvate_C3H3O4 + H2O_H2O + Glyoxylate_C2H1O3 + H+_H + Nicotinamide adenine dinucleotide - reduced_C21H27N7O14P2 => Oxalate_C2O4 + Nicotinamide adenine dinucleotide_C21H26N7O14P2 + (S)-Glycerate_C3H5O4 + 2 H+_H + Nicotinamide adenine dinucleotide - reduced_C21H27N7O14P2  (cytosol)

41. ISO_418, EC 2.3.1.86
   4 Malonyl-CoA_C24H33N7O19P3S + C20:4-CoA_C41H62N7O17P3S + stearidonyl coenzyme A_C39H58N7O17P3S + timnodonyl coenzyme A_C41H60N7O17P3S + gamma-linolenoyl-CoA_C39H60N7O17P3S + 4 O2_O2 + 20 H+_H + 16 Nicotinamide adenine dinucleotide phosphate - reduced_C21H26N7O17P3 => adrenyl coenzyme A_C43H66N7O17P3S + 4 Coenzyme A_C21H32N7O16P3S + 16 Nicotinamide adenine dinucleotide phosphate_C21H25N7O17P3 + clupanodonyl CoA_C43H64N7O17P3S + 4 CO2_CO2 + dihomo-gamma-linolenyl coenzyme A_C41H64N7O17P3S + 12 H2O_H2O + eicosatetranoyl coenzyme A_C41H62N7O17P3S  (cytosol)

42. ISO_322, EC 2.3.1.21
   docosa-4,7,10,13,16-pentaenoyl coenzyme A_C43H64N7O17P3S + R total 3 Coenzyme A_CO2FULLR3C21H31N7O15P3S + C20:4-CoA_C41H62N7O17P3S + tetracosapentaenoyl coenzyme A, n-3_C45H68N7O17P3S + nervonyl coenzyme A_C45H76N7O17P3S + Octadecenoyl-CoA (n-C18:1CoA)_C39H64N7O17P3S + stearidonyl coenzyme A_C39H58N7O17P3S + cervonyl coenzyme A_C43H62N7O17P3S + R total 2 coenzyme A_CO2FULLR2C21H31N7O15P3S + Hexadecenoyl-CoA (n-C16:1CoA)_C37H60N7O17P3S + dihomo-gamma-linolenyl coenzyme A_C41H64N7O17P3S + linoleic coenzyme A_C39H62N7O17P3S + Tetradecanoyl-CoA (n-C14:0CoA)_C35H58N7O17P3S + eicosatetranoyl coenzyme A_C41H62N7O17P3S + tetracosapentaenoyl coenzyme A, n-6_C45H68N7O17P3S + alpha-Linolenoyl-CoA_C39H60N7O17P3S + 33 L-Carnitine_C7H15NO3 + adrenyl coenzyme A_C43H66N7O17P3S + trans-Octadec-2-enoyl-CoA_C39H64N7O17P3S + Hexacosanoyl-CoA (n-C26:0CoA)_C47H82N7O17P3S + Palmitoyl-CoA (n-C16:0CoA)_C37H62N7O17P3S + arachidyl coenzyme A_C41H70N7O17P3S + Stearoyl-CoA (n-C18:0CoA)_C39H66N7O17P3S + pentadecanoyl Coenzyme A_C36H60N7O17P3S + vaccenyl coenzyme A_C39H64N7O17P3S + clupanodonyl CoA_C43H64N7O17P3S + timnodonyl coenzyme A_C41H60N7O17P3S + R total Coenzyme A_CO2FULLRC21H31N7O15P3S + lignocericyl coenzyme A_C45H78N7O17P3S + heptadecanoyl coa_C38H64N7O17P3S + linoelaidyl coenzyme A_C39H62N7O17P3S + tetracosatetraenoyl coenzyme A_C45H70N7O17P3S + gamma-linolenoyl-CoA_C39H60N7O17P3S + trans-Hexadec-2-enoyl-CoA_C37H60N7O17P3S => gamma-linolenyl carnitine_C25H43NO4 + lignoceryl carnitine_C31H61NO4 + 33 Coenzyme A_C21H32N7O16P3S + tetracosapentaenoyl carnitine_C31H51NO4 + dihomo-gamma-linolenyl carnitine_C27H47NO4 + Hexadecenoyl carnitine_C23H43NO4 + octadecenoyl carnitine_C25H47NO4 + trans-Hexadec-2-enoyl carnitine_C23H43NO4 + Adrenyl carnitine_C29H49NO4 + C20:4 carnitine_C27H45NO4 + R total carnitine_CO2FULLRC7H14NO2 + L-Palmitoylcarnitine_C23H45NO4 + alpha-linolenyl carnitine_C25H43NO4 + tetradecanoyl carnitine_C21H41NO4 + Timnodonyl carnitine_C27H43NO4 + cervonyl carnitine_C29H45NO4 + pendtadenoyl carnitine_C22H43NO4 + Elaidic carnitine_C25H47NO4 + Eicosatetranoyl carnitine_C27H45NO4 + stearoylcarnitine_C25H49NO4 + R total 2 carnitine_CO2FULLR2C7H14NO2 + clupanodonyl carnitine_C29H47NO4 + arachidyl carnitine_C27H53NO4 + docosa-4,7,10,13,16-pentaenoyl carnitine_C29H47NO4 + tetracosapentaenoyl carnitine_C31H51NO4 + R total 3 carnitine_CO2FULLR3C7H14NO2 + Vaccenyl carnitine_C25H47NO4 + Nervonyl carnitine_C31H59NO4 + Linoelaidyl carnitine_C25H45NO4 + stearidonyl carnitine_C25H41NO4 + hexacosanoyl carnitine_C33H65NO4 + Linoleyl carnitine_C25H45NO4 + Tetracosatetraenoyl carnitine_C31H53NO4 + heptadecanoyl carnitine_C24H47NO4  (cytosol)

43. ATP-Citrate lyase (ISO_509)
   Coenzyme A_C21H32N7O16P3S + Citrate_C6H5O7 + ATP_C10H12N5O13P3 => ADP_C10H12N5O10P2 + Oxaloacetate_C4H2O5 + Phosphate_HO4P + Acetyl-CoA_C23H34N7O17P3S  (cytosol)

44. Hydroxymethylglutaryl CoA synthase (ir) (ISO_358), EC 4.1.3.5
   Acetyl-CoA_C23H34N7O17P3S + H2O_H2O + Acetoacetyl-CoA_C25H36N7O18P3S => Coenzyme A_C21H32N7O16P3S + Hydroxymethylglutaryl-CoA_C27H39N7O20P3S + H+_H  (cytosol)

45. ISO_453, EC 6.2.1.3, 6.2.1.2
   Hexadecanoate (n-C16:0)_C16H31O2 + tetradecanoate (n-C14:0)_C14H27O2 + 6 Coenzyme A_C21H32N7O16P3S + arachidonic acid_C20H31O2 + 6 ATP_C10H12N5O13P3 + octadecanoate (n-C18:0)_C18H35O2 + octadecenoate (n-C18:1)_C18H33O2 + octanoate (n-C8:0)_C8H15O2 => C20:4-CoA_C41H62N7O17P3S + Octadecenoyl-CoA (n-C18:1CoA)_C39H64N7O17P3S + Tetradecanoyl-CoA (n-C14:0CoA)_C35H58N7O17P3S + Palmitoyl-CoA (n-C16:0CoA)_C37H62N7O17P3S + Stearoyl-CoA (n-C18:0CoA)_C39H66N7O17P3S + Octanoyl-CoA (n-C8:0CoA)_C29H46N7O17P3S + 6 AMP_C10H12N5O7P + 6 Diphosphate_HO7P2  (cytosol)

46. ISO_134, EC 3.1.3.5
   Xanthosine 5'-phosphate_C10H11N4O9P + dGMP_C10H12N5O7P + Nicotinate D-ribonucleotide_C11H12NO9P + GMP_C10H12N5O8P + IMP_C10H11N4O8P + dAMP_C10H12N5O6P + 7 H2O_H2O + AMP_C10H12N5O7P => Deoxyadenosine_C10H13N5O3 + Xanthosine_C10H12N4O6 + 7 Phosphate_HO4P + Guanosine_C10H13N5O5 + Adenosine_C10H13N5O4 + Inosine_C10H12N4O5 + Deoxyguanosine_C10H13N5O4 + Nicotinate D-ribonucleoside_C11H13NO6  (cytosol)

47. pyrimidine-nucleoside phosphorylase (uracil) (ISO_876), EC 2.4.2.2
   Phosphate_HO4P + Uridine_C9H12N2O6 <=> alpha-D-Ribose 1-phosphate_C5H9O8P + Uracil_C4H4N2O2  (cytosol)

48. ISO_142, EC 5.4.2.7, 5.4.2.2
   alpha-D-Ribose 1-phosphate_C5H9O8P + D-Glucose 1-phosphate_C6H11O9P <=> alpha-D-Ribose 5-phosphate_C5H9O8P + D-Glucose 6-phosphate_C6H11O9P  (cytosol)

49. glucose-6-phosphate isomerase (ISO_272), EC 5.3.1.9
   D-Glucose 6-phosphate_C6H11O9P <=> D-Fructose 6-phosphate_C6H11O9P  (cytosol)

50. ISO_23, EC 2.2.1.1
   D-Erythrose 4-phosphate_C4H7O7P + alpha-D-Ribose 5-phosphate_C5H9O8P + 2 D-Xylulose 5-phosphate_C5H9O8P <=> 2 Glyceraldehyde 3-phosphate_C3H5O6P + D-Fructose 6-phosphate_C6H11O9P + Sedoheptulose 7-phosphate_C7H13O10P  (cytosol)

51. glutamine-fructose-6-phosphate transaminase (ISO_507), EC 2.6.1.16
   L-Glutamine_C5H10N2O3 + D-Fructose 6-phosphate_C6H11O9P => D-Glucosamine 6-phosphate_C6H13NO8P + L-Glutamate_C5H8NO4  (cytosol)

52. glucosamine-6-phosphate deaminase (ISO_365), EC 3.5.99.6
   D-Glucosamine 6-phosphate_C6H13NO8P + H2O_H2O => Ammonium_H4N + D-Fructose 6-phosphate_C6H11O9P  (cytosol)

53. mannose-6-phosphate isomerase (ISO_851), EC 5.3.1.8
   D-Mannose 6-phosphate_C6H11O9P <=> D-Fructose 6-phosphate_C6H11O9P  (cytosol)

54. ISO_369, EC 2.7.1.105, 3.1.3.46
   D-Fructose 2,6-bisphosphate_C6H10O12P2 + ATP_C10H12N5O13P3 + D-Fructose 6-phosphate_C6H11O9P + H2O_H2O => D-Fructose 2,6-bisphosphate_C6H10O12P2 + Phosphate_HO4P + ADP_C10H12N5O10P2 + D-Fructose 6-phosphate_C6H11O9P + H+_H  (cytosol)

55. ISO_501, EC 3.1.3.11, 3.1.3.46
   D-Fructose 2,6-bisphosphate_C6H10O12P2 + D-Fructose 1,6-bisphosphate_C6H10O12P2 + 2 H2O_H2O => 2 Phosphate_HO4P + 2 D-Fructose 6-phosphate_C6H11O9P  (cytosol)

56. transaldolase (ISO_845), EC 2.2.1.2
   Sedoheptulose 7-phosphate_C7H13O10P + Glyceraldehyde 3-phosphate_C3H5O6P <=> D-Fructose 6-phosphate_C6H11O9P + D-Erythrose 4-phosphate_C4H7O7P  (cytosol)

57. phosphofructokinase (ISO_92), EC 2.7.1.11
   ATP_C10H12N5O13P3 + D-Fructose 6-phosphate_C6H11O9P => D-Fructose 1,6-bisphosphate_C6H10O12P2 + ADP_C10H12N5O10P2 + H+_H  (cytosol)

58. ISO_559, EC 4.1.2.13
   D-Fructose 1-phosphate_C6H11O9P + D-Tagatose 1-phosphate_C6H11O9P + D-Xylulose 1-phosphate_C5H9O8P + D-Fructose 1,6-bisphosphate_C6H10O12P2 <=> 2 D-Glyceraldehyde_C3H6O3 + Glyceraldehyde 3-phosphate_C3H5O6P + Glycolaldehyde_C2H4O2 + 4 Dihydroxyacetone phosphate_C3H5O6P  (cytosol)

59. glycerol-3-phosphate dehydrogenase (NAD) (ISO_778), EC 1.1.1.94
   Nicotinamide adenine dinucleotide_C21H26N7O14P2 + Glycerol 3-phosphate_C3H7O6P <=> Dihydroxyacetone phosphate_C3H5O6P + H+_H + Nicotinamide adenine dinucleotide - reduced_C21H27N7O14P2  (cytosol)

60. ISO_310, EC 4.1.2.13
   D-Xylulose 1-phosphate_C5H9O8P + D-Fructose 1,6-bisphosphate_C6H10O12P2 + D-Fructose 1-phosphate_C6H11O9P <=> Glycolaldehyde_C2H4O2 + 3 Dihydroxyacetone phosphate_C3H5O6P + Glyceraldehyde 3-phosphate_C3H5O6P + D-Glyceraldehyde_C3H6O3  (cytosol)

61. triose-phosphate isomerase (ISO_338), EC 5.3.1.1
   Dihydroxyacetone phosphate_C3H5O6P <=> Glyceraldehyde 3-phosphate_C3H5O6P  (cytosol)

62. glyceraldehyde-3-phosphate dehydrogenase (ISO_282), EC 1.2.1.12
   Phosphate_HO4P + Nicotinamide adenine dinucleotide_C21H26N7O14P2 + Glyceraldehyde 3-phosphate_C3H5O6P <=> 3-Phospho-D-glyceroyl phosphate_C3H4O10P2 + H+_H + Nicotinamide adenine dinucleotide - reduced_C21H27N7O14P2  (cytosol)

63. ISO_145, EC 1.1.1.105
   2 Nicotinamide adenine dinucleotide phosphate_C21H25N7O17P3 + 9-cis-retinol + Retinol_C20H30O <=> Retinal_C20H28O + cis-9-retinal_C20H28O + 2 H+_H + 2 Nicotinamide adenine dinucleotide phosphate - reduced_C21H26N7O17P3  (cytosol)

64. S-Formylglutathione hydralase (ISO_594), EC 3.1.2.12
   S-Formylglutathione_C11H16N3O7S + H2O_H2O <=> Formate_CH1O2 + Reduced glutathione_C10H16N3O6S + H+_H  (cytosol)

65. ISO_715, EC 1.5.1.6, 1.2.1.2
   Formate_CH1O2 + Nicotinamide adenine dinucleotide phosphate_C21H25N7O17P3 + Nicotinamide adenine dinucleotide_C21H26N7O14P2 + H2O_H2O + 10-Formyltetrahydrofolate => 5,6,7,8-Tetrahydrofolate + 2 CO2_CO2 + H+_H + Nicotinamide adenine dinucleotide - reduced_C21H27N7O14P2 + Nicotinamide adenine dinucleotide phosphate - reduced_C21H26N7O17P3  (cytosol)

66. Ornithine Decarboxylase (ISO_388), EC 4.1.1.17
   Ornithine_C5H13N2O2 + H+_H => CO2_CO2 + Putrescine_C4H14N2  (cytosol)

67. ISO_508, EC 1.4.3.6, 1.4.3.4
   N-Methylhistamine_C6H12N3 + Methylamine_C1H6N + N-Methylputrescine_C5H16N2 + Dopamine_C8H12NO2 + 6 H2O_H2O + Aminoacetone_C3H8NO + Putrescine_C4H14N2 + 1,3-Diaminopropane + 7 O2_O2 => Methylglyoxal_C3H4O2 + 3-Methylimidazole acetaldehyde_C6H8N2O + 4-Aminobutanal + 1-Methylpyrrolinium + 3,4-Dihydroxyphenylacetaldehyde + beta-Aminopropion aldehyde_C3H8NO + 7 Ammonium_H4N + 7 Hydrogen peroxide_H2O2 + Formaldehyde_CH2O  (cytosol)

68. ISO_16, EC 1.2.1.4, 1.2.1.39, 1.2.1.5, 1.2.1.3, 1.2.1.21
   3-Methylimidazole acetaldehyde_C6H8N2O + L-Lactaldehyde_C3H6O2 + 10 Nicotinamide adenine dinucleotide_C21H26N7O14P2 + Glycolaldehyde_C2H4O2 + 3,4-Dihydroxyphenylacetaldehyde + 2 Acetaldehyde_C2H4O + 3-Methoxy-4-hydroxyphenylglycolaldehyde + 2 Nicotinamide adenine dinucleotide phosphate_C21H25N7O17P3 + 2 Phenylacetaldehyde_C8H8O + 13 H2O_H2O + D-glucurono-6,3-lactone_C6H8O6 + D-Lactaldehyde_C3H6O2 + 3,4-Dihydroxymandelaldehyde => Glycolate_C2H3O3 + 2 Acetate_C2H3O2 + D-Glucarate_C6H8O8 + 3,4-Dihydroxymandelate + 3,4-Dihydroxyphenylacetate + 3-Methylimidazoleacetic acid_C6H7N2O2 + 2 Phenylacetic acid_C8H7O2 + L-Lactate_C3H5O3 + D-Lactate_C3H5O3 + 25 H+_H + 3-Methoxy-4-hydroxymandelate + 10 Nicotinamide adenine dinucleotide - reduced_C21H27N7O14P2 + 2 Nicotinamide adenine dinucleotide phosphate - reduced_C21H26N7O17P3  (cytosol)

69. ISO_208, EC 2.1.1.6
   Norepinephrine_C8H12NO3 + 3 S-Adenosyl-L-methionine_C15H23N6O5S + 3,4-Dihydroxyphenylacetate + Dopamine_C8H12NO2 => 3 S-Adenosyl-L-homocysteine_C14H20N6O5S + Homovanillate_C9H9O4 + L-Normetanephrine_C9H14NO3 + 3-Methoxytyramine + 3 H+_H  (cytosol)

70. ISO_104, EC 1.4.3.6, 1.2.1.5, 1.4.3.4
   Norepinephrine_C8H12NO3 + 3-Methylimidazole acetaldehyde_C6H8N2O + L-Normetanephrine_C9H14NO3 + Nicotinamide adenine dinucleotide_C21H26N7O14P2 + Adrenaline_C9H14NO3 + Tryptamine_C10H13N2 + Tyramine_C8H12NO + 3-Methoxytyramine + Phenethylamine_C8H12N + 5-Hydroxykynurenamine + Serotonin_C10H13N2O + 3-Hydroxykynurenamine + Dopamine_C8H12NO2 + 11 H2O_H2O + 12 O2_O2 + N-Acetylputrescine_C6H15N2O => 3-Methoxy-4-hydroxyphenylacetaldehyde + N4-Acetylaminobutanal_C6H11NO2 + 4-Hydroxyphenylacetaldehyde + 3,4-Dihydroxyphenylacetaldehyde + 11 Ammonium_H4N + Methylamine_C1H6N + 3-Methylimidazoleacetic acid_C6H7N2O2 + 3-Methoxy-4-hydroxyphenylglycolaldehyde + 5-Hydroxyindoleacetaldehyde + Phenylacetaldehyde_C8H8O + 12 Hydrogen peroxide_H2O2 + Indole-3-acetaldehyde_C10H9NO + 4,8-Dihydroxyquinoline + 2 H+_H + 2 3,4-Dihydroxymandelaldehyde + 4,6-Dihydroxyquinoline + Nicotinamide adenine dinucleotide - reduced_C21H27N7O14P2  (cytosol)

71. ISO_880, EC 1.2.1.5, 1.2.1.39, 1.2.1.3, 1.2.1.21
   3-Methylimidazole acetaldehyde_C6H8N2O + L-Lactaldehyde_C3H6O2 + 10 Nicotinamide adenine dinucleotide_C21H26N7O14P2 + Glycolaldehyde_C2H4O2 + Acetaldehyde_C2H4O + 3,4-Dihydroxyphenylacetaldehyde + 3-Methoxy-4-hydroxyphenylglycolaldehyde + Nicotinamide adenine dinucleotide phosphate_C21H25N7O17P3 + 2 Phenylacetaldehyde_C8H8O + 12 H2O_H2O + D-glucurono-6,3-lactone_C6H8O6 + D-Lactaldehyde_C3H6O2 + 3,4-Dihydroxymandelaldehyde => Glycolate_C2H3O3 + Acetate_C2H3O2 + D-Glucarate_C6H8O8 + 3,4-Dihydroxymandelate + 3,4-Dihydroxyphenylacetate + 3-Methylimidazoleacetic acid_C6H7N2O2 + 2 Phenylacetic acid_C8H7O2 + L-Lactate_C3H5O3 + D-Lactate_C3H5O3 + 23 H+_H + 3-Methoxy-4-hydroxymandelate + Nicotinamide adenine dinucleotide phosphate - reduced_C21H26N7O17P3 + 10 Nicotinamide adenine dinucleotide - reduced_C21H27N7O14P2  (cytosol)

72. ISO_504, EC 6.2.1.13, 6.2.1.1
   3 Coenzyme A_C21H32N7O16P3S + Acetate_C2H3O2 + 3 ATP_C10H12N5O13P3 + 2 Propionate (n-C3:0)_C3H5O2 => Phosphate_HO4P + ADP_C10H12N5O10P2 + 2 Propanoyl-CoA_C24H36N7O17P3S + Acetyl-CoA_C23H34N7O17P3S + 2 AMP_C10H12N5O7P + 2 Diphosphate_HO7P2  (cytosol)

73. acetyl-CoA hydrolase (ISO_815), EC 3.1.2.1
   Acetyl-CoA_C23H34N7O17P3S + H2O_H2O => Coenzyme A_C21H32N7O16P3S + Acetate_C2H3O2 + H+_H  (cytosol)

74. ISO_149, EC 6.2.1.1, 6.2.1.16
   2 Coenzyme A_C21H32N7O16P3S + Acetate_C2H3O2 + 2 ATP_C10H12N5O13P3 + Propionate (n-C3:0)_C3H5O2 => Propanoyl-CoA_C24H36N7O17P3S + Acetyl-CoA_C23H34N7O17P3S + 2 AMP_C10H12N5O7P + 2 Diphosphate_HO7P2  (cytosol)

75. ISO_792, EC 2.3.1.86, 2.3.1.38, 2.3.1.39, 2.3.1.41
   Dodecanoyl-CoA (n-C12:0CoA)_C33H54N7O17P3S + Tetradecanoyl-CoA (n-C14:0CoA)_C35H58N7O17P3S + 15 Malonyl-CoA_C24H33N7O19P3S + Decanoyl-CoA (n-C10:0CoA)_C31H50N7O17P3S + Palmitoyl-CoA (n-C16:0CoA)_C37H62N7O17P3S + Octanoyl-CoA (n-C8:0CoA)_C29H46N7O17P3S + 2 Acetyl-CoA_C23H34N7O17P3S + 44 H+_H + 30 Nicotinamide adenine dinucleotide phosphate - reduced_C21H26N7O17P3 => Hexadecanoate (n-C16:0)_C16H31O2 + Dodecanoyl-CoA (n-C12:0CoA)_C33H54N7O17P3S + 16 Coenzyme A_C21H32N7O16P3S + Tetradecanoyl-CoA (n-C14:0CoA)_C35H58N7O17P3S + Decanoyl-CoA (n-C10:0CoA)_C31H50N7O17P3S + Palmitoyl-CoA (n-C16:0CoA)_C37H62N7O17P3S + Stearoyl-CoA (n-C18:0CoA)_C39H66N7O17P3S + 30 Nicotinamide adenine dinucleotide phosphate_C21H25N7O17P3 + Octanoyl-CoA (n-C8:0CoA)_C29H46N7O17P3S + 15 CO2_CO2 + 14 H2O_H2O  (cytosol)

76. ISO_100, EC 6.2.1.3
   Coenzyme A_C21H32N7O16P3S + arachidonic acid_C20H31O2 + ATP_C10H12N5O13P3 => C20:4-CoA_C41H62N7O17P3S + AMP_C10H12N5O7P + Diphosphate_HO7P2  (cytosol)

77. ISO_774, EC 4.2.1.1, 2.3.1.21
   docosa-4,7,10,13,16-pentaenoyl coenzyme A_C43H64N7O17P3S + R total 3 Coenzyme A_CO2FULLR3C21H31N7O15P3S + C20:4-CoA_C41H62N7O17P3S + tetracosapentaenoyl coenzyme A, n-3_C45H68N7O17P3S + nervonyl coenzyme A_C45H76N7O17P3S + Octadecenoyl-CoA (n-C18:1CoA)_C39H64N7O17P3S + stearidonyl coenzyme A_C39H58N7O17P3S + cervonyl coenzyme A_C43H62N7O17P3S + R total 2 coenzyme A_CO2FULLR2C21H31N7O15P3S + Hexadecenoyl-CoA (n-C16:1CoA)_C37H60N7O17P3S + dihomo-gamma-linolenyl coenzyme A_C41H64N7O17P3S + linoleic coenzyme A_C39H62N7O17P3S + Tetradecanoyl-CoA (n-C14:0CoA)_C35H58N7O17P3S + eicosatetranoyl coenzyme A_C41H62N7O17P3S + tetracosapentaenoyl coenzyme A, n-6_C45H68N7O17P3S + alpha-Linolenoyl-CoA_C39H60N7O17P3S + 33 L-Carnitine_C7H15NO3 + adrenyl coenzyme A_C43H66N7O17P3S + trans-Octadec-2-enoyl-CoA_C39H64N7O17P3S + Hexacosanoyl-CoA (n-C26:0CoA)_C47H82N7O17P3S + Palmitoyl-CoA (n-C16:0CoA)_C37H62N7O17P3S + arachidyl coenzyme A_C41H70N7O17P3S + Stearoyl-CoA (n-C18:0CoA)_C39H66N7O17P3S + pentadecanoyl Coenzyme A_C36H60N7O17P3S + vaccenyl coenzyme A_C39H64N7O17P3S + clupanodonyl CoA_C43H64N7O17P3S + timnodonyl coenzyme A_C41H60N7O17P3S + R total Coenzyme A_CO2FULLRC21H31N7O15P3S + lignocericyl coenzyme A_C45H78N7O17P3S + heptadecanoyl coa_C38H64N7O17P3S + linoelaidyl coenzyme A_C39H62N7O17P3S + tetracosatetraenoyl coenzyme A_C45H70N7O17P3S + gamma-linolenoyl-CoA_C39H60N7O17P3S + trans-Hexadec-2-enoyl-CoA_C37H60N7O17P3S => gamma-linolenyl carnitine_C25H43NO4 + lignoceryl carnitine_C31H61NO4 + 33 Coenzyme A_C21H32N7O16P3S + tetracosapentaenoyl carnitine_C31H51NO4 + dihomo-gamma-linolenyl carnitine_C27H47NO4 + Hexadecenoyl carnitine_C23H43NO4 + octadecenoyl carnitine_C25H47NO4 + trans-Hexadec-2-enoyl carnitine_C23H43NO4 + Adrenyl carnitine_C29H49NO4 + C20:4 carnitine_C27H45NO4 + R total carnitine_CO2FULLRC7H14NO2 + L-Palmitoylcarnitine_C23H45NO4 + alpha-linolenyl carnitine_C25H43NO4 + tetradecanoyl carnitine_C21H41NO4 + Timnodonyl carnitine_C27H43NO4 + cervonyl carnitine_C29H45NO4 + pendtadenoyl carnitine_C22H43NO4 + Elaidic carnitine_C25H47NO4 + Eicosatetranoyl carnitine_C27H45NO4 + stearoylcarnitine_C25H49NO4 + R total 2 carnitine_CO2FULLR2C7H14NO2 + clupanodonyl carnitine_C29H47NO4 + arachidyl carnitine_C27H53NO4 + docosa-4,7,10,13,16-pentaenoyl carnitine_C29H47NO4 + tetracosapentaenoyl carnitine_C31H51NO4 + R total 3 carnitine_CO2FULLR3C7H14NO2 + Vaccenyl carnitine_C25H47NO4 + Nervonyl carnitine_C31H59NO4 + Linoelaidyl carnitine_C25H45NO4 + stearidonyl carnitine_C25H41NO4 + hexacosanoyl carnitine_C33H65NO4 + Linoleyl carnitine_C25H45NO4 + Tetracosatetraenoyl carnitine_C31H53NO4 + heptadecanoyl carnitine_C24H47NO4  (cytosol)

78. ISO_664, EC 6.2.1.3
   Hexadecanoate (n-C16:0)_C16H31O2 + 4 Coenzyme A_C21H32N7O16P3S + arachidonic acid_C20H31O2 + 4 ATP_C10H12N5O13P3 + octadecanoate (n-C18:0)_C18H35O2 + octadecenoate (n-C18:1)_C18H33O2 => C20:4-CoA_C41H62N7O17P3S + Octadecenoyl-CoA (n-C18:1CoA)_C39H64N7O17P3S + Palmitoyl-CoA (n-C16:0CoA)_C37H62N7O17P3S + Stearoyl-CoA (n-C18:0CoA)_C39H66N7O17P3S + 4 AMP_C10H12N5O7P + 4 Diphosphate_HO7P2  (cytosol)

79. ISO_539, EC 1.14.19.1
   tetracosapentaenoyl coenzyme A, n-3_C45H68N7O17P3S + Octadecenoyl-CoA (n-C18:1CoA)_C39H64N7O17P3S + linoleic coenzyme A_C39H62N7O17P3S + alpha-Linolenoyl-CoA_C39H60N7O17P3S + trans-Octadec-2-enoyl-CoA_C39H64N7O17P3S + vaccenyl coenzyme A_C39H64N7O17P3S + 6 O2_O2 + 6 H+_H + 6 Nicotinamide adenine dinucleotide - reduced_C21H27N7O14P2 => tetracosahexaenoyl coenzyme A_C45H66N7O17P3S + stearidonyl coenzyme A_C39H58N7O17P3S + 6 Nicotinamide adenine dinucleotide_C21H26N7O14P2 + 12 H2O_H2O + gamma-linolenoyl-CoA_C39H60N7O17P3S + 3 linoelaidyl coenzyme A_C39H62N7O17P3S  (cytosol)